EMBL GEMs Paenibacillus antibioticophila GD11: genome-scale metabolic model of Paenibacillus antibioticophila GD11
Built automatically with CarveMe from the RefSeq genome (Machado et al. 2018, PMID 30192979).

The model has 1607 reactions, 1161 metabolites and 847 genes. Metabolites by compartment: cytosol 792, extracellular space 192, periplasm 177.
The model file names no subsystems; reactions are grouped by the subsystem or pathway that their identifiers have in BiGG, VMH, KEGG or MetaCyc, so a group may be only a fragment of its pathway.

Subsystems (reactions, genes):
- Exchange and demand reactions: 193, 0
- Transport, Inner Membrane: 118, 70
- Glycerophospholipid metabolism: 109, 17
- Alternate Carbon Metabolism: 108, 100
- Transport: 101, 128
- Cofactor and Prosthetic Group Biosynthesis: 99, 95
- Nucleotide Salvage Pathway: 97, 58
- Cell Envelope Biosynthesis: 95, 48
- Transport, Outer Membrane Porin: 68, 2
- Membrane Lipid Metabolism: 42, 17
- Transport, extracellular: 32, 22
- Inorganic Ion Transport and Metabolism: 28, 18
- Arginine and proline metabolism: 25, 24
- Murein Recycling: 20, 10
- Purine and Pyrimidine Biosynthesis: 20, 19
- Glycolysis / Gluconeogenesis: 19, 27
- Reactions with no subsystem: 19, 14
- Tyrosine, Tryptophan, and Phenylalanine Metabolism: 19, 23
- Transport, Outer Membrane: 17, 2
- Methionine Metabolism: 16, 11
- Valine, leucine, and isoleucine metabolism: 15, 10
- Nucleotides and nucleic acids: 14, 8
- Cysteine Metabolism: 13, 13
- Carbohydrates and related molecules: 13, 12
- Amino acids and related molecules: 13, 11
- Folate Metabolism: 12, 9
- Threonine and Lysine Metabolism: 12, 14
- Murein Biosynthesis: 12, 4
- Citric Acid Cycle: 11, 11
- Pentose phosphate pathway: 11, 13
- Amino Acid Metabolism: 10, 6
- Pyruvate metabolism: 10, 11
- PHAs Metabolism: 8, 1
- Histidine metabolism: 8, 11
- Alanine and Aspartate Metabolism: 7, 11
- Aromatic Compound degradation: 7, 0
- Oxidative Phosphorylation: 7, 19
- Glycine and Serine Metabolism: 7, 6
- 4 hydroxyphenylacetate catabolism: 6, 1
- Xylan Metabolism: 6, 4
- Galactose metabolism: 5, 3
- Membrane bioenergetics: 5, 12
- Vitamins and Cofactor Biosynthesis: 5, 6
- Fatty Acid Metabolism: 5, 0
- Nitrogen metabolism: 5, 1
- Aromatic Compounds Degradation, B Ketoadipate pathway: 4, 1
- Purine metabolism: 4, 3
- Methylglyoxal Metabolism: 4, 8
- Pyrimidine metabolism: 4, 4
- Fatty acid synthesis: 4, 6
- Glutamate metabolism: 4, 6
- NAD Metabolism: 4, 3
- Lipopolysaccharide Biosynthesis / Recycling: 4, 0
- Nucleotide Metabolism: 3, 3
- TCA cycle: 3, 1
- Glycerolipid metabolism: 3, 3
- Starch metabolism: 3, 2
- Starch and sucrose metabolism: 3, 5
- Fructose and mannose metabolism: 3, 3
- Putative Transporters: 3, 0
- Glyoxylate Metabolism: 3, 4
- Mannan Metabolism: 3, 1
- Valine, leucine and isoleucine degradation: 3, 4
- Anaplerotic Reactions: 3, 4
- Glycolysis: 2, 2
- Pentose and glucuronate interconversions: 2, 1
- Nucleotides: 2, 2
- 1 2 Propanediol Catabolism: 2, 0
- Sulfur metabolism: 2, 1
- Alternate Carbon and Nitrogen source, Amines and Polyamines Metabolism: 2, 1
- Secondary transporters: 2, 1
- Polyprenyl Metabolism: 2, 0
- Folate biosynthesis: 2, 2
- Riboflavin metabolism: 2, 3
- Phosphate and sulfur: 2, 2
- Energy Metabolism: 2, 0
- Glycine, serine and threonine metabolism: 2, 0
- Central Metabolism: 2, 4
- Glucan Metabolism: 2, 3
- Glyoxylate and dicarboxylate metabolism: 2, 1
- Laminarine Metabolism: 2, 3
- Biomass and maintenance functions: 2, 3
- Tyrosine metabolism: 1, 0
- Vitamins & Cofactor Biosynthesis: 1, 1
- Propanoate metabolism: 1, 1
- Thiamine metabolism: 1, 0
- Purine metabolism (De novo): 1, 2
- Redox Metabolism: 1, 1
- Cellulose Metabolism: 1, 1
- Other Amino Acid Metabolism: 1, 1
- UTP/CTP de novo Synthesis: 1, 1
- One carbon pool by folate: 1, 0
- Glycogen Metabolism: 1, 1
- Glutathione metabolism: 1, 1
- Nitrite metabolism: 1, 1
- Butanoate metabolism: 1, 2
- ICIT transport: 1, 0
- Lipids: 1, 6
- Fatty acid elongation: 1, 6
- Channel-type facilitator: 1, 6
- Anaplerotic Pathway: 1, 0
- Inositol phosphate metabolism: 1, 0
- Nicotinate and nicotinamide metabolism: 1, 1
- Nitrate Reduction Pathway: 1, 0
- Photorespiration/Glyoxylate Degredation: 1, 1
- Respiration: 1, 1
- Vitamin B6 metabolism: 1, 0
- Raffinose Metabolism: 1, 3
- Alternate Carbon source: 1, 2
- Alanine, aspartate and glutamate metabolism: 1, 1
- FUM transport: 1, 1
- SUC transport: 1, 0
- Lipopolysaccharide biosynthesis: 1, 1
- Cofactor and Prosthetic Group Metabolism: 1, 5
- Tryptophan metabolism: 1, 3
- Aminosugar metabolism: 1, 1

Biomass reaction Biomass reaction: 0.000215957 10-Formyltetrahydrofolate + 0.497466 L-Alanine + 0.000215957 S-Adenosyl-L-methionine + 0.286451 L-Arginine + 0.233442 L-Asparagine + 0.233442 L-Aspartate + 52.4155 ATP + 0.00504062 Calcium + 0.00504062 Chloride + 0.000557809 Coenzyme A + 9.68419e-05 Co2+ + 0.129292 CTP + 0.000686609 Cu2+ + 0.0886878 L-Cysteine + 0.0253397 DATP + 0.0261638 DCTP + 0.0261638 DGTP + 0.0253397 DTTP + 0.000215957 Flavin adenine dinucleotide oxidized + 0.00650293 Fe2+ + 0.00756142 Fe3+ + 0.254849 L-Glutamine + 0.254849 L-Glutamate + 0.59329 Glycine + 0.208303 GTP + 47.0666 H2O + 0.0917461 L-Histidine + 0.281354 L-Isoleucine + 0.189029 Potassium + 0.436303 L-Leucine + 0.332324 L-Lysine + 0.148832 L-Methionine + 0.00840103 Magnesium + 0.000215957 5,10-Methylenetetrahydrofolate + 0.000669178 Mn2+ + 9.68419e-05 Menaquinol 8 + 0.00177318 Nicotinamide adenine dinucleotide + 0.000432883 Nicotinamide adenine dinucleotide phosphate + 0.179414 L-Phenylalanine + 0.214074 L-Proline + 0.000215957 Pyridoxal 5'-phosphate + 0.000215957 Riboflavin + 0.208977 L-Serine + 0.004201 Sulfate + 0.000215957 5,6,7,8-Tetrahydrofolate + 0.000215957 Thiamine diphosphate + 0.245675 L-Threonine + 0.0550478 L-Tryptophan + 0.133541 L-Tyrosine + 0.0968419 Undecaprenyl-diphospho-N-acetylmuramoyl-(N-acetylglucosamine)-L-ala-D-glu-meso-2,6-diaminopimeloyl-D-ala-D-ala + 0.139553 UTP + 0.409798 L-Valine + 0.000330231 Zinc => 52.2462 ADP + 52.2462 H+ + 52.242 Phosphate + 0.749462 Diphosphate